One subsystem of bsubtilis (hollowjellyfish0405/GEM-Analysis-gapseq-AlphaGEM-Zebrafish), a genome-scale metabolic model of an organism or community that the file does not name: 113 reactions and 15 genes.

reaction | equation | compartment | EC | gene rule | PMID
Succinyl-CoA:acetyl-CoA C-acyltransferase | CoA + 3-Oxoadipyl-CoA → Acetyl-CoA + Succinyl-CoA | cytosol | 2.3.1.9, 2.3.1.16 | (sp_O32177_O32177 and sp_P45855_P45855) or sp_O07618_O07618 | -
Acetyl-CoA:acetyl-CoA C-acetyltransferase | 2 Acetyl-CoA ⇌ CoA + Acetoacetyl-CoA | cytosol | 2.3.1.16, 2.3.1.9 | sp_O32177_O32177 or sp_P45855_P45855 | -
(S)-3-Hydroxybutanoyl-CoA:NAD+ oxidoreductase | NAD + (S)-3-Hydroxybutyryl-CoA ⇌ H+ + NADH + Acetoacetyl-CoA | cytosol | 1.1.1.35 | sp_O32178_O32178 | -
acetyl-CoA:propanoyl-CoA 2-C-acetyltransferase | Acetyl-CoA + Propionyl-CoA ⇌ CoA + 2-Methylacetoacetyl-CoA | cytosol | 2.3.1.9, 2.3.1.16 | (sp_O32177_O32177 and sp_P45855_P45855) or sp_O07618_O07618 | -
butanoyl-CoA:acetyl-CoA C-butanoyltransferase | Acetyl-CoA + Butyryl-CoA ⇌ CoA + 3-Oxohexanoyl-CoA | cytosol | 2.3.1.9, 2.3.1.16 | (sp_O32177_O32177 and sp_P45855_P45855) or sp_O07618_O07618 | -
(S)-Hydroxyhexanoyl-CoA:NAD+ oxidoreductase | NAD + (S)-Hydroxyhexanoyl-CoA ⇌ H+ + NADH + 3-Oxohexanoyl-CoA | cytosol | 1.1.1.35 | sp_O32178_O32178 | -
Octanoyl-CoA:acetyl-CoA C-acyltransferase | Acetyl-CoA + Octanoyl-CoA ⇌ CoA + 3-Oxodecanoyl-CoA | cytosol | 2.3.1.9, 2.3.1.16 | (sp_O32177_O32177 and sp_P45855_P45855) or sp_O07618_O07618 | -
(S)-Hydroxydecanoyl-CoA:NAD+ oxidoreductase | NAD + (S)-Hydroxydecanoyl-CoA ⇌ H+ + NADH + 3-Oxodecanoyl-CoA | cytosol | 1.1.1.35 | sp_O32178_O32178 | -
myristoyl-CoA:acetylCoA C-myristoyltransferase | Acetyl-CoA + Myristoyl-CoA ⇌ CoA + 3-Oxopalmitoyl-CoA | cytosol | 2.3.1.9, 2.3.1.16 | (sp_O32177_O32177 and sp_P45855_P45855) or sp_O07618_O07618 | -
(S)-3-Hydroxyhexadecanoyl-CoA:NAD+ oxidoreductase | NAD + (S)-3-Hydroxyhexadecanoyl-CoA ⇌ H+ + NADH + 3-Oxopalmitoyl-CoA | cytosol | 1.1.1.35 | sp_O32178_O32178 | -
Decanoyl-CoA:acetyl-CoA C-acyltransferase | Acetyl-CoA + Decanoyl-CoA ⇌ CoA + 3-Oxododecanoyl-CoA | cytosol | 2.3.1.9, 2.3.1.16 | (sp_O32177_O32177 and sp_P45855_P45855) or sp_O07618_O07618 | -
(S)-3-Hydroxydodecanoyl-CoA:NAD+ oxidoreductase | NAD + (S)-3-Hydroxydodecanoyl-CoA ⇌ H+ + NADH + 3-Oxododecanoyl-CoA | cytosol | 1.1.1.35 | sp_O32178_O32178 | -
Hexanoyl-CoA:acetyl-CoA C-acyltransferase | Acetyl-CoA + Hexanoyl-CoA ⇌ CoA + 3-Oxooctanoyl-CoA | cytosol | 2.3.1.9, 2.3.1.16 | (sp_O32177_O32177 and sp_P45855_P45855) or sp_O07618_O07618 | -
(S)-Hydroxyoctanoyl-CoA:NAD+ oxidoreductase | NAD + (S)-Hydroxyoctanoyl-CoA ⇌ H+ + NADH + 3-Oxooctanoyl-CoA | cytosol | 1.1.1.35 | sp_O32178_O32178 | -
rxn03796 | CoA + Benzoyl acetyl-CoA ⇌ H+ + Acetyl-CoA + Benzoyl-CoA | cytosol | 2.3.1.9, 2.3.1.16 | (sp_O32177_O32177 and sp_P45855_P45855) or sp_O07618_O07618 | -
Acyl-CoA:acetyl-CoA C-acyltransferase | Acetyl-CoA + Acyl-CoA ⇌ CoA + 3-Oxoacyl-CoA | cytosol | 2.3.1.9, 2.3.1.16 | (sp_O32177_O32177 and sp_P45855_P45855) or sp_O07618_O07618 | -
(3S)-3-Hydroxyacyl-CoA:NAD+ oxidoreductase | NAD + (S)-3-Hydroxyacyl-CoA ⇌ H+ + NADH + 3-Oxoacyl-CoA | cytosol | 1.1.1.35 | sp_O32178_O32178 | -
Lauroyl-CoA:acetyl-CoA C-acyltransferase | Acetyl-CoA + Lauroyl-CoA ⇌ CoA + 3-Oxotetradecanoyl-CoA | cytosol | 2.3.1.9, 2.3.1.16 | (sp_O32177_O32177 and sp_P45855_P45855) or sp_O07618_O07618 | -
(S)-3-Hydroxytetradecanoyl-CoA:NAD+ oxidoreductase | H+ + NADH + 3-Oxotetradecanoyl-CoA → NAD + (S)-3-Hydroxytetradecanoyl-CoA | cytosol | 1.1.1.35 | sp_O32178_O32178 | -
(S)-3-Hydroxytetradecanoyl-CoA hydro-lyase | (S)-3-Hydroxytetradecanoyl-CoA ⇌ H2O + (2E)-Tetradecenoyl-CoA | cytosol | 4.2.1.74 | sp_O07533_O07533 or sp_P94549_P94549 or sp_O34893_O34893 | -
Tetradecanoyl-CoA:(acceptor) 2,3-oxidoreductase | H+ + FAD + Myristoyl-CoA ⇌ FADH2 + (2E)-Tetradecenoyl-CoA | cytosol | 1.3.8.8 | - | -
rxn07681 | Acetyl-CoA + OPC6-CoA ⇌ CoA + 3-Oxo-OPC8-CoA | cytosol | 2.3.1.9, 2.3.1.16 | (sp_O32177_O32177 and sp_P45855_P45855) or sp_O07618_O07618 | -
rxn07680 | NAD + 3-Hydroxy-OPC8-CoA ⇌ H+ + NADH + 3-Oxo-OPC8-CoA | cytosol | 1.1.1.35 | sp_O32178_O32178 | -
rxn07685 | Acetyl-CoA + OPC4-CoA ⇌ CoA + 3-Oxo-OPC6-CoA | cytosol | 2.3.1.9, 2.3.1.16 | (sp_O32177_O32177 and sp_P45855_P45855) or sp_O07618_O07618 | -
rxn07684 | NAD + 3-Hydroxy-OPC6-CoA ⇌ H+ + NADH + 3-Oxo-OPC6-CoA | cytosol | 1.1.1.35 | sp_O32178_O32178 | -
rxn07689 | Acetyl-CoA + (+)-7-Isojasmonic acid CoA ⇌ CoA + 3-Oxo-OPC4-CoA | cytosol | 2.3.1.9, 2.3.1.16 | (sp_O32177_O32177 and sp_P45855_P45855) or sp_O07618_O07618 | -
rxn07688 | NAD + 3-Hydroxy-OPC4-CoA ⇌ H+ + NADH + 3-Oxo-OPC4-CoA | cytosol | 1.1.1.35 | sp_O32178_O32178 | -
rxn07727 | Acetyl-CoA + (4Z,7Z,10Z,13Z,16Z,19Z)-Docosahexaenoyl-CoA ⇌ CoA + (6Z,9Z,12Z,15Z,18Z,21Z)-3-Oxotetracosahexa-6,9,12,15,18,21-enoyl-CoA | cytosol | 2.3.1.9, 2.3.1.16 | (sp_O32177_O32177 and sp_P45855_P45855) or sp_O07618_O07618 | -
rxn07726 | NAD + (6Z,9Z,12Z,15Z,18Z,21Z)-3-Hydroxytetracosahexa-6,9,12,15,18,21- enoyl-CoA ⇌ H+ + NADH + (6Z,9Z,12Z,15Z,18Z,21Z)-3-Oxotetracosahexa-6,9,12,15,18,21-enoyl-CoA | cytosol | 1.1.1.35, 1.1.1.211 | sp_O32178_O32178 | -
rxn07743 | Acetyl-CoA + (4Z,7Z,10Z,13Z,16Z)-Docosapentaenoyl-CoA ⇌ CoA + (6Z,9Z,12Z,15Z,18Z)-3-Oxotetracosapenta-6,9,12,15,18-enoyl-CoA | cytosol | 2.3.1.9, 2.3.1.16 | (sp_O32177_O32177 and sp_P45855_P45855) or sp_O07618_O07618 | -
rxn07742 | NAD + (6Z,9Z,12Z,15Z,18Z)-3-Hydroxytetracosapenta-6,9,12,15,18-enoyl-CoA ⇌ H+ + NADH + (6Z,9Z,12Z,15Z,18Z)-3-Oxotetracosapenta-6,9,12,15,18-enoyl-CoA | cytosol | 1.1.1.35, 1.1.1.211 | sp_O32178_O32178 | -
7-methyl-3-oxo-6-octenoyl-CoA:acetyl-CoA C-acyltransferase | CoA + 7-Methyl-3-oxo-6-octenoyl-CoA ⇌ Acetyl-CoA + 5-Methylhex-4-enoyl-CoA | cytosol | 2.3.1.9, 2.3.1.16 | (sp_O32177_O32177 and sp_P45855_P45855) or sp_O07618_O07618 | -
3-methylcrotonyl-CoA:acetyl-CoA C-acyltransferase | CoA + 5-Methyl-3-oxo-4-hexenoyl-CoA ⇌ H+ + Acetyl-CoA + Dimethylacryloyl-CoA | cytosol | 2.3.1.9, 2.3.1.16 | (sp_O32177_O32177 and sp_P45855_P45855) or sp_O07618_O07618 | -
3-Hydroxyisopentyl-CoA hydro-lyase | 3-Hydroxyisovaleryl-CoA ⇌ H2O + H+ + Dimethylacryloyl-CoA | cytosol | 4.2.1.17 | sp_P94549_P94549 | -
Butanoate:CoA ligase (AMP-forming) | ATP + CoA + Butyrate → PPi + H+ + AMP + Butyryl-CoA | cytosol | 6.2.1.3 | sp_O07610_O07610 or sp_O31826_O31826 or sp_P94547_P94547 | -
Palmitate:CoA ligase (AMP-forming) | ATP + CoA + Palmitate → PPi + H+ + AMP + Palmitoyl-CoA | cytosol | 6.2.1.3 | sp_O07610_O07610 or sp_O31826_O31826 or sp_P94547_P94547 | -
Palmitoyl-CoA:oxygen 2-oxidoreductase | H+ + FAD + Palmitoyl-CoA → FADH2 + (2E)-Hexadecenoyl-CoA | cytosol | 1.3.8.8 | - | -
(S)-3-Hydroxyhexadecanoyl-CoA hydro-lyase | (S)-3-Hydroxyhexadecanoyl-CoA ⇌ H2O + (2E)-Hexadecenoyl-CoA | cytosol | 4.2.1.74 | sp_O07533_O07533 or sp_P94549_P94549 or sp_O34893_O34893 | -
2-Methylpropanoyl-CoA:oxygen 2,3-oxidoreductase | O2 + 2 Isobutyryl-CoA → 2 H2O + 2 Methacrylyl-CoA | cytosol | 1.3.8.1 | sp_O32176_O32176 or sp_O34421_O34421 or sp_P45857_P45857 or sp_P45867_P45867 | -
(S)-3-Hydroxyisobutyryl-CoA hydro-lyase | H2O + Methacrylyl-CoA ⇌ (S)-3-Hydroxyisobutyryl-CoA | cytosol | 4.2.1.17 | sp_P94549_P94549 | -
Enoyl-CoA hydratase | H2O + H+ + Methacrylyl-CoA ⇌ 3-Hydroxyisobutyryl-CoA | cytosol | 4.2.1.17 | sp_P94549_P94549 | -
(S)-3-Hydroxybutanoyl-CoA hydro-lyase | (S)-3-Hydroxybutyryl-CoA ⇌ H2O + Crotonyl-CoA | cytosol | 4.2.1.55 | sp_O07533_O07533 or sp_O34893_O34893 | -
Butanoyl-CoA:oxygen 2-oxidoreductase | Crotonyl-CoA + FADH2 → H+ + FAD + Butyryl-CoA | cytosol | 1.3.8.1 | sp_O32176_O32176 or sp_O34421_O34421 or sp_P45857_P45857 or sp_P45867_P45867 | -
(3R)-3-Hydroxybutanoyl-CoA hydro-lyase | (R)-3-Hydroxybutanoyl-CoA ⇌ H2O + Crotonyl-CoA | cytosol | 4.2.1.55 | sp_O07533_O07533 or sp_O34893_O34893 | -
rxn03874 | H2O + H+ + Crotonyl-CoA ⇌ 3-Hydroxybutanoyl-CoA | cytosol | 4.2.1.55 | sp_O07533_O07533 or sp_O34893_O34893 | -
3-Hydroxypropionyl-CoA hydro-lyase | 3-Hydroxypropanoyl-CoA ⇌ H2O + Acrylyl-CoA | cytosol | 4.2.1.17 | sp_P94549_P94549 or sp_O34893_O34893 | -
(S)-2-methylbutanoyl-CoA:oxygen 2,3-oxidoreductase | O2 + 2 2-Methylbutyryl-CoA → 2 H2O + 2 Tiglyl-CoA | cytosol | 1.3.8.1 | sp_O32176_O32176 or sp_O34421_O34421 or sp_P45857_P45857 or sp_P45867_P45867 | -
(2S,3S)-3-Hydroxy-2-methylbutanoyl-CoA hydro-liase | 2-methyl-3-hydroxy-butyryl-CoA ⇌ H2O + Tiglyl-CoA | cytosol | 4.2.1.17 | sp_P94549_P94549 | -
Enoyl-CoA-hydratase-1 | H2O + H+ + Tiglyl-CoA ⇌ 3-Hydroxy-2-methyl-butyryl-CoA | cytosol | 4.2.1.17 | sp_P94549_P94549 | -
3-cis-Dodecenoyl-CoA delta3-cis-delta2-trans-isomerase | (3Z)-Dodecenoyl-CoA ⇌ H+ + (2E)-Dodecenoyl-CoA | cytosol | 5.3.3.8 | sp_O32178_O32178 | -
Lauroyl-CoA:(acceptor) 2,3-oxidoreductase | H+ + FAD + Lauroyl-CoA ⇌ FADH2 + (2E)-Dodecenoyl-CoA | cytosol | 1.3.8.8 | - | -
(S)-3-Hydroxydodecanoyl-CoA hydro-lyase | (S)-3-Hydroxydodecanoyl-CoA ⇌ H2O + (2E)-Dodecenoyl-CoA | cytosol | 4.2.1.74 | sp_O07533_O07533 or sp_P94549_P94549 or sp_O34893_O34893 | -
(S)-Hydroxydecanoyl-CoA hydro-lyase | (S)-Hydroxydecanoyl-CoA ⇌ H2O + (2E)-Decenoyl-CoA | cytosol | 4.2.1.74 | sp_O07533_O07533 or sp_P94549_P94549 or sp_O34893_O34893 | -
Decanoyl-CoA:(acceptor) 2,3-oxidoreductase | H+ + FAD + Decanoyl-CoA ⇌ FADH2 + (2E)-Decenoyl-CoA | cytosol | 1.3.8.8 | - | -
(S)-Hydroxyoctanoyl-CoA hydro-lyase | (S)-Hydroxyoctanoyl-CoA ⇌ H2O + (2E)-Octenoyl-CoA | cytosol | 4.2.1.74 | sp_O07533_O07533 or sp_P94549_P94549 or sp_O34893_O34893 | -
Octanoyl-CoA:oxygen 2-oxidoreductase | H+ + FAD + Octanoyl-CoA ⇌ FADH2 + (2E)-Octenoyl-CoA | cytosol | 1.3.8.8 | - | -
(S)-Hydroxyhexanoyl-CoA hydro-lyase | (S)-Hydroxyhexanoyl-CoA ⇌ H2O + (2E)-Hexenoyl-CoA | cytosol | 4.2.1.74 | sp_O07533_O07533 or sp_P94549_P94549 or sp_O34893_O34893 | -
Hexanoyl-CoA:(acceptor) 2,3-oxidoreductase | H+ + FAD + Hexanoyl-CoA ⇌ FADH2 + (2E)-Hexenoyl-CoA | cytosol | 1.3.8.1 | sp_O34421_O34421 or sp_P45857_P45857 or sp_P45867_P45867 | -
cis,cis-3,6-Dodecadienoyl-CoA delta3-cis-delta2-trans-isomerase | cis,cis-3,6-Dodecadienoyl-CoA ⇌ trans,cis-Lauro-2,6-dienoyl-CoA | cytosol | 5.3.3.8 | sp_O32178_O32178 | -
3alpha,7alpha,24-trihydroxy-5beta-cholestanoyl-CoA:NAD+ oxidoreductase | NAD + 3alpha,7alpha,24-Trihydroxy-5beta-cholestanoyl-CoA ⇌ H+ + NADH + 3alpha,7alpha-Dihydroxy-5beta-24-oxocholestanoyl-CoA | cytosol | 1.1.1.35 | sp_O32178_O32178 | -
acetyl-CoA C-acyltransferase, putative / 3-ketoacyl-CoA thiolase, putative | CoA + 3alpha,7alpha-Dihydroxy-5beta-24-oxocholestanoyl-CoA → Propionyl-CoA + Chenodeoxyglycocholoyl-CoA | cytosol | 2.3.1.9, 2.3.1.16 | (sp_O32177_O32177 and sp_P45855_P45855) or sp_O07618_O07618 | -
3alpha,7alpha,12alpha,24-tetrahydroxy-5beta-cholestanoyl-CoA:NAD+ oxidoreductase | NAD + 3alpha,7alpha,12alpha,24-Tetrahydroxy-5beta-cholestanoyl-CoA ⇌ H+ + NADH + 3alpha,7alpha,12alpha-Trihydroxy-5beta-24-oxocholestanoyl-CoA | cytosol | 1.1.1.35 | sp_O32178_O32178 | -
3alpha,7alpha,12alpha,24-tetrahydroxy-5beta-cholestanoyl-CoA:NAD+ oxidoreductase | NAD + (24R,25R)-3alpha,7alpha,12alpha,24-Tetrahydroxy-5beta-cholestan-26- oyl-CoA ⇌ H+ + NADH + 3alpha,7alpha,12alpha-Trihydroxy-5beta-24-oxocholestanoyl-CoA | cytosol | 1.1.1.35 | sp_O32178_O32178 | -
(3S)-3-Hydroxyacyl-CoA:NAD+ oxidoreductase | NAD + (Hydroxymethylphenyl)succinyl-CoA ⇌ H+ + NADH + Benzoylsuccinyl-CoA | cytosol | 1.1.1.35 | sp_O32178_O32178 | -
cis-2-Methyl-5-isopropylhexa-2,5-dienoyl-CoA hydro-lyase | H2O + cis-2-Methyl-5-isopropylhexa-2,5-dienoyl-CoA ⇌ 3-Hydroxy-2,6-dimethyl-5-methylene-heptanoyl-CoA | cytosol | 4.2.1.17 | sp_P94549_P94549 | -
trans-2-Methyl-5-isopropylhexa-2,5-dienoyl-CoA hydro-lyase | H2O + trans-2-Methyl-5-isopropylhexa-2,5-dienoyl-CoA ⇌ 3-Hydroxy-2,6-dimethyl-5-methylene-heptanoyl-CoA | cytosol | 4.2.1.17 | sp_P94549_P94549 | -
(S)-3-hydroxyacyl-CoA:NAD+ oxidoreductase | H+ + NADH + 3-Oxoadipyl-CoA → NAD + (3S)-3-Hydroxyadipyl-CoA | cytosol | 1.1.1.35 | sp_O32178_O32178 or sp_P45856_P45856 | -
(3S)-3-hydroxyacyl-CoA hydro-lyase | H2O + 5-Carboxy-2-pentenoyl-CoA ⇌ H+ + (3S)-3-Hydroxyadipyl-CoA | cytosol | 4.2.1.17 | sp_P94549_P94549 | -
FACOAL140(ISO) | ATP + CoA + fa1 → PPi + AMP + fa1coa | cytosol | 6.2.1.3 | sp_O07610_O07610 or sp_O31826_O31826 or sp_P94547_P94547 | -
FACOAL150(anteiso) | ATP + CoA + fa4 → PPi + AMP + fa4coa | cytosol | 6.2.1.3 | sp_O07610_O07610 or sp_O31826_O31826 or sp_P94547_P94547 | -
FACOAL150(ISO) | ATP + CoA + fa3 → PPi + AMP + fa3coa | cytosol | 6.2.1.3 | sp_O07610_O07610 or sp_O31826_O31826 or sp_P94547_P94547 | -
FACOAL160(ISO) | ATP + CoA + fa6 → PPi + AMP + fa6coa | cytosol | 6.2.1.3 | sp_O07610_O07610 or sp_O31826_O31826 or sp_P94547_P94547 | -
FACOAL170(anteiso) | ATP + CoA + fa12 → PPi + AMP + fa12coa | cytosol | 6.2.1.3 | sp_O07610_O07610 or sp_O31826_O31826 or sp_P94547_P94547 | -
FACOAL170(ISO) | ATP + CoA + fa11 → PPi + AMP + fa11coa | cytosol | 6.2.1.3 | sp_O07610_O07610 or sp_O31826_O31826 or sp_P94547_P94547 | -
acyl-coenzyme A ligase | ATP + CoA + Myristic acid → PPi + H+ + AMP + Myristoyl-CoA | cytosol | 6.2.1.3 | sp_O07610_O07610 or sp_O31826_O31826 or sp_P94547_P94547 | -
(3S)-3-Hydroxyacyl-CoA hydro-lyase | (S)-3-Hydroxyacyl-CoA ⇌ H2O + trans-2-Enoyl-CoA | cytosol | 4.2.1.74 | sp_O07533_O07533 or sp_P94549_P94549 or sp_O34893_O34893 | -
(3R)-3-Hydroxyacyl-CoA hydro-lyase | (R)-3-Hydroxyacyl-CoA ⇌ H2O + cis-2,3-Dehydroacyl-CoA | cytosol | 4.2.1.17 | sp_P94549_P94549 | -
rxn07679 | 3-Hydroxy-OPC8-CoA ⇌ H2O + trans-2-Enoyl-OPC8-CoA | cytosol | 4.2.1.74 | sp_O07533_O07533 or sp_P94549_P94549 or sp_O34893_O34893 | -
rxn07683 | 3-Hydroxy-OPC6-CoA ⇌ H2O + trans-2-Enoyl-OPC6-CoA | cytosol | 4.2.1.74 | sp_O07533_O07533 or sp_P94549_P94549 or sp_O34893_O34893 | -
rxn07687 | 3-Hydroxy-OPC4-CoA ⇌ H2O + trans-2-Enoyl-OPC4-CoA | cytosol | 4.2.1.74 | sp_O07533_O07533 or sp_P94549_P94549 or sp_O34893_O34893 | -
3-hydroxy-5-methylhex-4-enoyl-CoA hydro-lyase | H2O + (2E)-5-Methylhexa-2,4-dienoyl-CoA ⇌ 3-Hydroxy-5-methylhex-4-enoyl-CoA | cytosol | 4.2.1.17 | sp_P94549_P94549 | -
3-hydroxy-5-methylhex-4-enoyl-CoA:NAD+ oxidoreductase | NAD + 3-Hydroxy-5-methylhex-4-enoyl-CoA ⇌ H+ + NADH + 5-Methyl-3-oxo-4-hexenoyl-CoA | cytosol | 1.1.1.35 | sp_O32178_O32178 | -
3-hydroxyacyl-CoA dehydratase (3-hydroxyoctadecanoyl-CoA) | (S)-3-Hydroxyoctadecanoyl-CoA ⇌ H2O + (2E)-Octadecenoyl-CoA | cytosol | 4.2.1.17 | sp_P94549_P94549 | -
fatty-acid-CoA ligase (decanoate transport via vectoral Co-A coupling) | ATP [cytosol] + CoA [cytosol] + H+ [extracellular space] + Decanoate [extracellular space] → PPi [cytosol] + 2 H+ [cytosol] + AMP [cytosol] + Decanoyl-CoA [cytosol] | several | 6.2.1.3 | sp_O07610_O07610 or sp_O31826_O31826 or sp_P94547_P94547 | -
fatty-acid-CoA ligase (dodecanoate transport via vectoral Co-A coupling) | ATP [cytosol] + CoA [cytosol] + H+ [extracellular space] + ddca [extracellular space] → PPi [cytosol] + 2 H+ [cytosol] + AMP [cytosol] + Lauroyl-CoA [cytosol] | several | 6.2.1.3 | sp_O07610_O07610 or sp_O31826_O31826 or sp_P94547_P94547 | -
fatty-acid-CoA ligase (tetradecanoate transport via vectoral Co-A coupling) | ATP [cytosol] + CoA [cytosol] + H+ [extracellular space] + Myristic acid [extracellular space] → PPi [cytosol] + 2 H+ [cytosol] + AMP [cytosol] + Myristoyl-CoA [cytosol] | several | 6.2.1.3 | sp_O07610_O07610 or sp_O31826_O31826 or sp_P94547_P94547 | -
fatty-acid-CoA ligase (tetradecenoate transport via vectoral Co-A coupling) | ATP [cytosol] + CoA [cytosol] + H+ [extracellular space] + tetradecenoate [extracellular space] → PPi [cytosol] + H+ [cytosol] + AMP [cytosol] + Tetradecenoyl-CoA [cytosol] | several | 6.2.1.3 | sp_O07610_O07610 or sp_O31826_O31826 or sp_P94547_P94547 | -
tetradecenoyl-coa cis-trans isomerization | Tetradecenoyl-CoA → H+ + (2E)-Tetradecenoyl-CoA | cytosol | 5.3.3.8 | sp_O32178_O32178 | -
fatty-acid-CoA ligase (hexadecanoate transport via vectoral Co-A coupling) | ATP [cytosol] + CoA [cytosol] + H+ [extracellular space] + Palmitate [extracellular space] → PPi [cytosol] + 2 H+ [cytosol] + AMP [cytosol] + Palmitoyl-CoA [cytosol] | several | 6.2.1.3 | sp_O07610_O07610 or sp_O31826_O31826 or sp_P94547_P94547 | -
fatty-acid-CoA ligase (hexadecenoate transport via vectoral Co-A coupling) | ATP [cytosol] + CoA [cytosol] + H+ [extracellular space] + hexadecenoate [extracellular space] → PPi [cytosol] + H+ [cytosol] + AMP [cytosol] + Hexadecenoyl-CoA [cytosol] | several | 6.2.1.3 | sp_O07610_O07610 or sp_O31826_O31826 or sp_P94547_P94547 | -
hexadecenoyl-coa cis-trans isomerization | Hexadecenoyl-CoA → H+ + (2E)-Hexadecenoyl-CoA | cytosol | 5.3.3.8 | sp_O32178_O32178 | -
fatty-acid-CoA ligase (octadecanoate transport via vectoral Co-A coupling) | ATP [cytosol] + CoA [cytosol] + H+ [extracellular space] + ocdca [extracellular space] → PPi [cytosol] + 2 H+ [cytosol] + AMP [cytosol] + strcoa [cytosol] | several | 6.2.1.3 | sp_O07610_O07610 or sp_O31826_O31826 or sp_P94547_P94547 | -
fatty-acid-CoA ligase (octadecenoate transport via vectoral Co-A coupling) | ATP [cytosol] + CoA [cytosol] + H+ [extracellular space] + octadecenoate [extracellular space] → PPi [cytosol] + H+ [cytosol] + AMP [cytosol] + Octadecenoyl-CoA [cytosol] | several | 6.2.1.3 | sp_O07610_O07610 or sp_O31826_O31826 or sp_P94547_P94547 | -
Octadecenoyl-coa cis-trans isomerization | Octadecenoyl-CoA → (2E)-Octadecenoyl-CoA | cytosol | 5.3.3.8 | sp_O32178_O32178 | -
fatty-acid-CoA ligase (hexanoate transport via vectoral Co-A coupling) | ATP [cytosol] + CoA [cytosol] + H+ [extracellular space] + Hexanoate [extracellular space] → PPi [cytosol] + 2 H+ [cytosol] + AMP [cytosol] + Hexanoyl-CoA [cytosol] | several | 6.2.1.3 | sp_O07610_O07610 or sp_O31826_O31826 or sp_P94547_P94547 | -
fatty-acid-CoA ligase (octanoate transport via vectoral Co-A coupling) | ATP [cytosol] + CoA [cytosol] + H+ [extracellular space] + octanoate [extracellular space] → PPi [cytosol] + 2 H+ [cytosol] + AMP [cytosol] + Octanoyl-CoA [cytosol] | several | 6.2.1.3 | sp_O07610_O07610 or sp_O31826_O31826 or sp_P94547_P94547 | -
3-hydroxyacyl-CoA dehydrogenase (3-oxooctadecanoyl-CoA) | NAD + (S)-3-Hydroxyoctadecanoyl-CoA → H+ + NADH + 3-Oxostearoyl-CoA | cytosol | 1.1.1.35 | sp_O32178_O32178 | -
3-ketoacyl-CoA thiolase | CoA + 3-Oxostearoyl-CoA → H+ + Acetyl-CoA + Palmitoyl-CoA | cytosol | 2.3.1.9, 2.3.1.16 | (sp_O32177_O32177 and sp_P45855_P45855) or sp_O07618_O07618 | -
octanoyl-CoA ligase | ATP + CoA + octanoate → PPi + H+ + AMP + Octanoyl-CoA | cytosol | 6.2.1.3 | sp_O07610_O07610 or sp_O31826_O31826 or sp_P94547_P94547 | -
fatty-acid--CoA ligase (octadecynoate) | ATP + CoA + octadecynoate → PPi + AMP + Octadecynoyl-CoA | cytosol | 6.2.1.3 | sp_O07610_O07610 or sp_O31826_O31826 or sp_P94547_P94547 | -
acyl-coenzyme A ligase | ATP + CoA + ocdca → PPi + H+ + AMP + strcoa | cytosol | 6.2.1.3 | sp_O07610_O07610 or sp_O31826_O31826 or sp_P94547_P94547 | -
acyl-coenzyme A ligase | ATP + CoA + ddca → PPi + H+ + AMP + Lauroyl-CoA | cytosol | 6.2.1.3 | sp_O07610_O07610 or sp_O31826_O31826 or sp_P94547_P94547 | -
fatty-acid--CoA ligase (decanoate), peroxisomal | ATP + CoA + Decanoate → PPi + H+ + AMP + Decanoyl-CoA | cytosol | 6.2.1.3 | sp_O07610_O07610 or sp_O31826_O31826 or sp_P94547_P94547 | -
fatty-acid--CoA ligase (Iso-C16:1) | ATP + CoA + Fatty acid (Iso-C16:1) ⇌ PPi + H+ + AMP + Iso-C16:1 CoA | cytosol | 6.2.1.3 | sp_O07610_O07610 or sp_O31826_O31826 or sp_P94547_P94547 | -
fatty-acid--CoA ligase (anteiso-C17:1) | ATP + CoA + Fatty acid (Anteiso-C17:1) ⇌ PPi + H+ + AMP + Anteiso-C17:1 CoA | cytosol | 6.2.1.3 | sp_O07610_O07610 or sp_O31826_O31826 or sp_P94547_P94547 | -
fatty-acid--CoA ligase (Iso-C17:1) | ATP + CoA + Fatty acid (Iso-C17:1) ⇌ PPi + H+ + AMP + Iso-C17:1 CoA | cytosol | 6.2.1.3 | sp_O07610_O07610 or sp_O31826_O31826 or sp_P94547_P94547 | -
fatty-acid--CoA ligase (Iso-C14:0) | ATP + CoA + fa1 → PPi + AMP + Iso-C14:0 CoA | cytosol | 6.2.1.3 | sp_O07610_O07610 or sp_O31826_O31826 or sp_P94547_P94547 | -
fatty-acid--CoA ligase (anteiso-C15:0) | ATP + CoA + fa4 → PPi + AMP + Anteiso-C15:0 CoA | cytosol | 6.2.1.3 | sp_O07610_O07610 or sp_O31826_O31826 or sp_P94547_P94547 | -
fatty-acid--CoA ligase (Iso-C15:0) | ATP + CoA + fa3 → PPi + AMP + Iso-C15:0 CoA | cytosol | 6.2.1.3 | sp_O07610_O07610 or sp_O31826_O31826 or sp_P94547_P94547 | -
fatty-acid--CoA ligase (Iso-C16:0) | ATP + CoA + fa6 → PPi + AMP + Iso-C16:0 CoA | cytosol | 6.2.1.3 | sp_O07610_O07610 or sp_O31826_O31826 or sp_P94547_P94547 | -
fatty-acid--CoA ligase (Iso-C17:0) | ATP + CoA + fa11 → PPi + AMP + Iso-C17:0 CoA | cytosol | 6.2.1.3 | sp_O07610_O07610 or sp_O31826_O31826 or sp_P94547_P94547 | -
acyl coa transferase (c18:1(c9)) | ATP + CoA + Oleate → PPi + H+ + AMP + cis-octadec-9-enoyl-coa | cytosol | 6.2.1.3 | sp_O07610_O07610 or sp_O31826_O31826 or sp_P94547_P94547 | -
3-Hydroxy-2-methylpropanoate:NAD+ oxidoreductase | NAD + (2R)-3-hydroxy-2-methylpropanoate ⇌ H+ + NADH + (2S)-2-methyl-3-oxopropanoate | cytosol | 1.1.1.35 | sp_O32178_O32178 | -

Subsystem: oleate beta-oxidation